# Sulfur cycle - Leptospira kobayashii
KEGG pathway lkb01320
Organism: Leptospira kobayashii (Prokaryotes > Bacteria > Spirochaetota > Leptospira)
Derived from the reference map by orthology, which does not show that the pathway is active here.
Class: Pathway map

Sulfur is one of the six most common chemical elements CHNOPS that constitute living organisms. This map shows a biogeochemical cycle of sulfur compounds and how different microorganisms are responsible for chemical transformations under different environments including atmospheric, hydrospheric and lithospheric environments. Details of chemical reactions and responsible enzymes are shown in map00920 for Sulfur metabolism. Here chemical transformations are represented by KEGG modules, including sulfur reduction from elemental sulfur to hydrogen sulfide by sulfur-reducing bacteria and archaea, sulfide oxidation from hydrogen sulfide to elemental sulfur by sulfur-oxidizing phototrophs, sulfur oxidataion from thiosulfate to sulfate by sulfur-oxidizing chemotrophs, dissimilatory sulfate reduction by sulfate-reducing bacteria and archaea, and assimilatory sulfate reduction by both prokaryotes and eukaryotes excluding animals.

Assimilatory sulfate reduction, sulfate => H2S (module M00176, partly present)
Step 1: Sulfate => Adenylyl sulfate. ATP + Sulfate <=> Diphosphate + Adenylyl sulfate (R00529, EC 2.7.7.4). Catalysed by sulfate adenylyltransferase subunit 1: cysN (LPTSP3_g11370); sulfate adenylyltransferase subunit 2: cysD (LPTSP3_g11380).
Step 2: Adenylyl sulfate => 3'-Phosphoadenylyl sulfate. Reaction R00509. No gene is listed for this step.
Step 3: 3'-Phosphoadenylyl sulfate => Sulfite. Thioredoxin + 3'-Phosphoadenylyl sulfate <=> Thioredoxin disulfide + Sulfite + Adenosine 3',5'-bisphosphate (R02021, EC 1.8.4.8). Catalysed by phosphoadenosine phosphosulfate reductase: cysH (LPTSP3_g11390).
Step 4: Sulfite => Hydrogen sulfide. Hydrogen sulfide + 3 NADP+ + 3 H2O <=> Sulfite + 3 NADPH + 3 H+ (R00858, EC 1.8.1.2). Catalysed by sulfite reductase (NADPH) flavoprotein alpha-component: LPTSP3_g11320; sulfite reductase (NADPH) hemoprotein beta-component: cysI (LPTSP3_g11330).

Further reactions
* Hydrogen sulfide => L-Cysteine. O-Acetyl-L-serine + Hydrogen sulfide <=> L-Cysteine + Acetate (R00897, EC 2.5.1.47). Catalysed by cysteine synthase: cysM (LPTSP3_g03290), cysK_1 (LPTSP3_g11170), cysK_2 (LPTSP3_g18890).

Modules complete in this genome
* Cysteine biosynthesis, serine => cysteine (M00021)
